Phosphotransferase system (PTS) - Escherichia coli ABU 83972
KEGG pathway eab02060
Organism: Escherichia coli ABU 83972 (Prokaryotes > Bacteria > Enterobacteria > Escherichia)
Projected from a reference pathway through KEGG orthologs, so not all of it need apply to this organism.
Class: Environmental Information Processing > Membrane transport

[Interactions and regulation (reference wiring, genes placed by orthology)]
ptsI activates ptsH/ECABU_c39170 [ptsH] by phosphorylation.
ptsH/ECABU_c39170 [ptsH] activates the complex of crr + ECABU_c13150 [ptsG], nagE, the complex of malX/ECABU_c31110 [malX] + crr, bglF, crr, the complex of treB + crr, the complex of murP + crr, the complex of celB/ECABU_c17620 [celB] + celA/ECABU_c17630 [celA] + celC/ECABU_c17610 [celC], cmtB/cmtA/mtlA, the complex of manZ + manY + manX, the complex of ECABU_c45390 [sorM] + ECABU_c45400 [sorA] + ECABU_c45410 [sorB] + ECABU_c45420 [sorF], the complex of agaV + agaD1 + agaW + agaF, the complex of agaB + agaF + agaD2 + agaC, the complex of srlE + srlB + srlA, the complex of gatB/ECABU_c39140 [gatB] + gatC/ECABU_c39150 [gatC] + gatA/ECABU_c39130 [gatA], the complex of ulaA/ECABU_c02970 [ulaA] + ulaC/ECABU_c02990 [ulaC] + ulaB/ECABU_c02980 [ulaB] and ECABU_c43170 [ptsG] by phosphorylation.
The complex of crr + ECABU_c13150 [ptsG] is linked to D-Glucose 6-phosphate (relation type not given).
The complex of manZ + manY + manX is linked to D-Mannose 6-phosphate (relation type not given).
ECABU_c43170 [ptsG] is linked to D-Glucose 6-phosphate (relation type not given).
nagE is linked to N-Acetyl-D-glucosamine 6-phosphate (relation type not given).
The complex of malX/ECABU_c31110 [malX] + crr is linked to Maltose 6'-phosphate/D-Glucose 6-phosphate (relation type not given).
The complex of ECABU_c45390 [sorM] + ECABU_c45400 [sorA] + ECABU_c45410 [sorB] + ECABU_c45420 [sorF] is linked to Sorbose 1-phosphate (relation type not given).
bglF is linked to Arbutin 6-phosphate/Salicin 6-phosphate (relation type not given).
crr is linked to Arbutin 6-phosphate/Salicin 6-phosphate/6-Phospho-beta-D-glucosyl-(1,4)-D-glucose (relation type not given).
The complex of agaB + agaF + agaD2 + agaC is linked to D-Galactosamine 6-phosphate (relation type not given).
The complex of agaV + agaD1 + agaW + agaF is linked to N-Acetyl-D-galactosamine 6-phosphate (relation type not given).
The complex of murP + crr is linked to N-Acetylmuramic acid 6-phosphate (relation type not given).
The complex of treB + crr is linked to alpha,alpha'-Trehalose 6-phosphate (relation type not given).
The complex of gatB/ECABU_c39140 [gatB] + gatC/ECABU_c39150 [gatC] + gatA/ECABU_c39130 [gatA] is linked to Galactitol 1-phosphate (relation type not given).
The complex of srlE + srlB + srlA is linked to Sorbitol 6-phosphate (relation type not given).
cmtB/cmtA/mtlA is linked to D-Mannitol 1-phosphate (relation type not given).
The complex of ulaA/ECABU_c02970 [ulaA] + ulaC/ECABU_c02990 [ulaC] + ulaB/ECABU_c02980 [ulaB] is linked to L-Ascorbate 6-phosphate (relation type not given).
The complex of celB/ECABU_c17620 [celB] + celA/ECABU_c17630 [celA] + celC/ECABU_c17610 [celC] is linked to N,N'-Diacetylchitobiose 6'-phosphate/6-Phospho-beta-D-glucosyl-(1,4)-D-glucose (relation type not given).
ptsI activates fruB/ptsH/ECABU_c39170 [ptsH] by phosphorylation.
fruB/ptsH/ECABU_c39170 [ptsH] activates fruA group (fruA, ECABU_c41190 [fruA], ECABU_c41200 [fruAb], ECABU_c41210 [fruB]) by phosphorylation.
D-Glucose is linked to the complex of crr + ECABU_c13150 [ptsG] (relation type not given).
D-Mannose is linked to the complex of manZ + manY + manX (relation type not given).
fruK is linked to beta-D-Fructose 1,6-bisphosphate (relation type not given).
N-Acetyl-D-glucosamine is linked to nagE (relation type not given).
Maltose/D-Glucose is linked to the complex of malX/ECABU_c31110 [malX] + crr (relation type not given).
D-Glucose/D-Glucoside is linked to ECABU_c43170 [ptsG] (relation type not given).
Sorbose is linked to the complex of ECABU_c45390 [sorM] + ECABU_c45400 [sorA] + ECABU_c45410 [sorB] + ECABU_c45420 [sorF] (relation type not given).
ptsP activates ptsO by phosphorylation.
ptsO activates ptsN by phosphorylation.
Arbutin/Salicin is linked to bglF (relation type not given).
Arbutin/Salicin/Cellobiose is linked to crr (relation type not given).
N-Acetyl-D-galactosamine is linked to the complex of agaV + agaD1 + agaW + agaF (relation type not given).
D-Galactosamine is linked to the complex of agaB + agaF + agaD2 + agaC (relation type not given).
Nitrogen is linked to ptsN (relation type not given).
alpha,alpha-Trehalose is linked to the complex of treB + crr (relation type not given).
N-Acetylmuramate is linked to the complex of murP + crr (relation type not given).
D-Sorbitol is linked to the complex of srlE + srlB + srlA (relation type not given).
Galactitol is linked to the complex of gatB/ECABU_c39140 [gatB] + gatC/ECABU_c39150 [gatC] + gatA/ECABU_c39130 [gatA] (relation type not given).
Mannitol is linked to cmtB/cmtA/mtlA (relation type not given).
Ascorbate is linked to the complex of ulaA/ECABU_c02970 [ulaA] + ulaC/ECABU_c02990 [ulaC] + ulaB/ECABU_c02980 [ulaB] (relation type not given).
Cellobiose/Chitobiose is linked to the complex of celB/ECABU_c17620 [celB] + celA/ECABU_c17630 [celA] + celC/ECABU_c17610 [celC] (relation type not given).

[Genes]
ptsI (ECABU_c27370): PEP-protein phosphotransferase system enzyme I [K08483; EC 2.7.3.9]
ECABU_c39170: phosphocarrier [K02784]
ptsH (ECABU_c27360): phosphohistidinoprotein-hexose phosphotransferase component of PTS system [K02784]
ECABU_c43170: PTS system protein [K20118; EC 2.7.1.199]
crr (ECABU_c27380): PTS system protein [K02777; EC 2.7.1.-]
ECABU_c13150: PTS system glucose-specific EIIBC component [K02779; EC 2.7.1.199]
nagE (ECABU_c07240): PTS system protein [K02804; EC 2.7.1.193]
ECABU_c31110: PTS system protein [K02791; EC 2.7.1.199, 2.7.1.208]
malX (ECABU_c18730): PTS system protein [K02791; EC 2.7.1.199, 2.7.1.208]
bglF (ECABU_c42040): PTS system protein [K02757; EC 2.7.1.-]
treB (ECABU_c48060): trehalose specific PTS system enzyme II [K02819; EC 2.7.1.201]
murP (ECABU_c27480): N-acetylmuramic acid phosphotransfer permease [K11192; EC 2.7.1.192]
cmtB (ECABU_c32180): mannitol-specific cryptic phosphotransferase enzyme IIA component [K02798; EC 2.7.1.197]
cmtA (ECABU_c32170): PTS system protein [K02800; EC 2.7.1.197]
mtlA (ECABU_c40360): mannitol-specific PTS system enzyme IIABC components [K02800; EC 2.7.1.197]
ECABU_c17610: PTS system protein [K02759; EC 2.7.1.196, 2.7.1.205]
celC (ECABU_c19920): PTS system protein [K02759; EC 2.7.1.196, 2.7.1.205]
ECABU_c17630: PTS system protein [K02760; EC 2.7.1.196, 2.7.1.205]
celA (ECABU_c19940): PTS system protein [K02760; EC 2.7.1.196, 2.7.1.205]
ECABU_c17620: PTS system protein [K02761]
celB (ECABU_c19930): PTS system protein [K02761]
manX (ECABU_c20760): PTS system protein [K02794; EC 2.7.1.191]
manY (ECABU_c20770): mannose-specific enzyme IIC component of PTS [K02795]
manZ (ECABU_c20780): mannose-specific enzyme IID component of PTS [K02796]
ECABU_c45420: PTS system protein [K02812; EC 2.7.1.206]
ECABU_c45410: PTS system protein [K02813; EC 2.7.1.206]
ECABU_c45400: PTS system protein [K02814]
ECABU_c45390: PTS system protein [K02815]
agaF (ECABU_c35490): PTS system, mannose/sorbose-specific, IIA component [K02744; EC 2.7.1.-]
agaV (ECABU_c35460): acetylgalactosamine-specific PTS system enzyme IIB component [K02745; EC 2.7.1.-]
agaW (ECABU_c35470): PTS system, N-acetylgalactosamine-specific, IIC component [K02746]
agaD1 (ECABU_c35480): PTS system, N-acetylgalactosamine-specific IID component [K02747]
agaB (ECABU_c35540): PTS system, cytoplasmic, N-acetylgalactosamine-specific IIB component 1 [K10984; EC 2.7.1.-]
agaC (ECABU_c35550): PTS system, N-acetylgalactosamine-specific IIC component 1 [K10985]
agaD2 (ECABU_c35560): PTS system, N-acetylgalactosamine-specific IID component [K10986]
srlB (ECABU_c29740): glucitol/sorbitol-specific enzyme IIA component of PTS [K02781; EC 2.7.1.198]
srlE (ECABU_c29730): glucitol/sorbitol-specific enzyme IIB component of PTS [K02782; EC 2.7.1.198]
srlA (ECABU_c29720): glucitol/sorbitol-specific enzyme IIC component of PTS [K02783]
ECABU_c39130: PEP-dependent sugar transporting PTS family [K02773; EC 2.7.1.200]
gatA (ECABU_c24240): PTS system protein [K02773; EC 2.7.1.200]
ECABU_c39140: PEP-dependent sugar transporting PTS family [K02774; EC 2.7.1.200]
gatB (ECABU_c24230): PTS family enzyme IIB [K02774; EC 2.7.1.200]
gatC (ECABU_c24220): PTS system protein [K02775]
ECABU_c39150: PEP-dependent sugar transporting PTS family [K02775]
ECABU_c02990: putative PTS system enzyme II A component [K02821; EC 2.7.1.194]
ulaC (ECABU_c47530): L-ascorbate-specific enzyme IIA component of PTS [K02821; EC 2.7.1.194]
ECABU_c02980: PTS system protein [K02822; EC 2.7.1.194]
ulaB (ECABU_c47520): L-ascorbate-specific enzyme IIB component of PTS [K02822; EC 2.7.1.194]
ECABU_c02970: putative sugar-specific permease SgaT/UlaA [K03475]
ulaA (ECABU_c47510): ascorbate-specific permease IIC component UlaA [K03475]
fruB (ECABU_c25000): fructose-specific PTS system IIA component [K11183; EC 2.7.1.202]
fruA (ECABU_c24980): PTS system protein [K02770; EC 2.7.1.202]
ECABU_c41190: putative PTS enzyme-II fructose [K02770; EC 2.7.1.202]
ECABU_c41200: PTS system protein [K02769; EC 2.7.1.202]
ECABU_c41210: PTS system protein [K02768; EC 2.7.1.202]
fruK (ECABU_c24990): fructose-1-phosphate kinase [K00882; EC 2.7.1.56]
ptsP (ECABU_c31260): phosphoenolpyruvate-protein phosphotransferase PtsP [K08484; EC 2.7.3.9]
ptsO (ECABU_c36210): phosphohistidinoprotein-hexose phosphotransferase component of N-regulated PTS system (Npr) [K08485]
ptsN (ECABU_c36190): sugar-specific enzyme IIA component of PTS [K02806; EC 2.7.1.-]
